Histidine Metabolism in Escherichia coli (genome 562.28435)
Subsystem of BiGGr 562_28435, a genome-scale metabolic model of Escherichia coli (genome 562.28435). It holds 10 reactions and 9 genes.

reaction | equation | compartment | EC | gene rule | PMID
phosphoribosylpyrophosphate synthetase | ATP(4-) + D-ribofuranose 5-phosphate(2-) ⇌ adenosine 5'-monophosphate(2-) + hydron + 5-O-phosphonato-alpha-D-ribofuranosyl diphosphate(5-) | cytosol | 2.7.6.1 | DFLGBDMJ_00449 | -
ATP phosphoribosyltransferase | ATP(4-) + 5-O-phosphonato-alpha-D-ribofuranosyl diphosphate(5-) → diphosphate(3-) + 1-(5-phospho-beta-D-ribosyl)-ATP(6-) | cytosol | 2.4.2.17 | DFLGBDMJ_04081 | -
phosphoribosyl-ATP pyrophosphatase | H2O + 1-(5-phospho-beta-D-ribosyl)-ATP(6-) → hydron + diphosphate(3-) + 1-(5-phosphonato-beta-D-ribosyl)-5'-AMP(4-) | cytosol | 3.6.1.31 | DFLGBDMJ_04074 | -
phosphoribosyl-AMP cyclohydrolase | H2O + 1-(5-phosphonato-beta-D-ribosyl)-5'-AMP(4-) → 1-(5-phospho-beta-D-ribosyl)-5-[(5-phospho-beta-D-ribosylamino)methylideneamino]imidazole-4-carboxamide(4-) | cytosol | 3.5.4.19 | DFLGBDMJ_04074 | -
1-(5-phosphoribosyl)-5-[(5-phosphoribosylamino)methylideneamino)imidazole-4-carboxamide isomerase | 1-(5-phospho-beta-D-ribosyl)-5-[(5-phospho-beta-D-ribosylamino)methylideneamino]imidazole-4-carboxamide(4-) ⇌ 5-[(5-phospho-1-deoxy-D-ribulos-1-ylimino)methylamino]-1-(5-phospho-beta-D-ribosyl)imidazole-4-carboxamide(4-) | cytosol | 5.3.1.16 | DFLGBDMJ_04076 | -
Imidazole-glycerol-3-phosphate synthase | L-glutamine + 5-[(5-phospho-1-deoxy-D-ribulos-1-ylimino)methylamino]-1-(5-phospho-beta-D-ribosyl)imidazole-4-carboxamide(4-) → 5-amino-1-(5-phospho-D-ribosyl)imidazole-4-carboxamide(2-) + D-erythro-1-(imidazol-4-yl)glycerol 3-phosphate(2-) + L-glutamate(1-) + hydron | cytosol | 2.4.2.-, 4.1.3.-, 4.3.2. | DFLGBDMJ_04077 and DFLGBDMJ_04075 | -
imidazoleglycerol-phosphate dehydratase | D-erythro-1-(imidazol-4-yl)glycerol 3-phosphate(2-) → H2O + 3-(imidazol-4-yl)-2-oxopropyl phosphate(2-) | cytosol | 4.2.1.19 | DFLGBDMJ_04078 | -
histidinol-phosphate transaminase | L-glutamate(1-) + 3-(imidazol-4-yl)-2-oxopropyl phosphate(2-) → 2-oxoglutarate(2-) + L-histidinol phosphate(1-) | cytosol | 2.6.1.9 | DFLGBDMJ_04079 | -
histidinol-phosphatase | H2O + L-histidinol phosphate(1-) → L-histidinol(1+) + phosphate | cytosol | - | DFLGBDMJ_04078 | -
histidinol dehydrogenase | H2O + L-histidinol(1+) + 2 NAD(1-) → 3 hydron + L-histidine zwitterion + 2 NADH(2-) | cytosol | 1.1.1.23 | DFLGBDMJ_04080 | -

Genes: DFLGBDMJ_04081, DFLGBDMJ_04080, DFLGBDMJ_04078, DFLGBDMJ_00449, DFLGBDMJ_04074, DFLGBDMJ_04076, DFLGBDMJ_04079, DFLGBDMJ_04077, DFLGBDMJ_04075